One subsystem of AUG15_reduced_model_CF_ZeLa_P4_Bio144 (LewisLabUCSD/iCHO3K), a genome-scale metabolic model of an organism or community that the file does not name: 19 reactions and 24 genes.

1. Fucokinase, EC 2.7.1.52
   atp c10h12n5o13p3 + l-fucose -> H+ + adp c10h12n5o10p2 + l-fucose 1-phosphate  (cytosol)
   Genes: Fcsk

2. fucose-1-phosphate guanylyltransferase, EC 2.7.7.30
   H+ + gtp c10h12n5o14p3 + l-fucose 1-phosphate <-> diphosphate + gdp-l-fucose  (cytosol)
   Genes: Fpgt

3. hexokinase (D-mannose:ATP), EC 2.7.1.1, 2.7.1.7
   atp c10h12n5o13p3 + d-mannose -> H+ + adp c10h12n5o10p2 + d-mannose 6-phosphate  (cytosol)
   Genes: Gck or Hk1 or Hk2 or Hk3 or Hkdc1

4. mannose-6-phosphate isomerase, EC 5.3.1.8
   d-mannose 6-phosphate <-> d-fructose 6-phosphate  (cytosol)
   Genes: Mpi

5. phosphofructokinase (UTP-dependent)
   Uridine 5'-triphosphate + d-fructose 6-phosphate -> H+ + d-fructose 1,6-bisphosphate + udp c9h11n2o12p2  (cytosol)
   Genes: Pfkp or Pfkl or Pfkm or (Pfkp and Pfkl) or (Pfkp and Pfkm) or (Pfkm and Pfkl)

6. phosphomannomutase, EC 5.4.2.8
   d-mannose 1-phosphate <-> d-mannose 6-phosphate  (cytosol)
   Genes: Pmm2 or Pmm1

7. mannose-1-phosphate guanylyltransferase (GDP), EC 2.7.7.22
   H+ + gdp c10h12n5o11p2 + d-mannose 1-phosphate -> phosphate + gdp-d-mannose  (cytosol)
   Genes: Gmppa or Gmppb

8. GDP-D-mannose dehydratase, EC 4.2.1.47
   gdp-d-mannose -> h2o + gdp-4-dehydro-6-deoxy-d-mannose  (cytosol)
   Genes: Gmds

9. GTP:alpha-D-mannose-1-phosphate guanylyltransferase Fructose and mannose metabolism EC:2.7.7.13
   H+ + gtp c10h12n5o14p3 + d-mannose 1-phosphate -> diphosphate + gdp-d-mannose  (cytosol)
   Genes: Gmppa or Gmppb

10. Glycolysis / Glyconeogenesis EC:2.7.1.1
   itp c10h11n4o14p3 + d-mannose -> H+ + idp c10h11n4o11p2 + d-mannose 6-phosphate  (cytosol)
   Genes: Hk1 or Hk2 or Hk3

11. Glycolysis / Glyconeogenesis EC:2.7.1.1
   datp c10h12n5o12p3 + d-mannose -> H+ + dadp c10h12n5o9p2 + d-mannose 6-phosphate  (cytosol)
   Genes: Hk1 or Hk2 or Hk3

12. D-sorbitol reductase, EC 1.1.1.19, 1.1.1.2, 1.1.1.21
   H+ + NADPH + d-glucose -> NADP+ + Sorbitol  (cytosol)
   Genes: Akr1a1 or Akr1b1

13. D-sorbitol dehydrogenase (D-fructose producing), EC 1.1.1.14, 1.1.1.15
   NAD+ + Sorbitol -> H+ + NADH + d-fructose  (cytosol)
   Genes: Sord

14. hexokinase (D-fructose:ATP), EC 2.7.1.1, 2.7.1.4
   atp c10h12n5o13p3 + d-fructose -> H+ + adp c10h12n5o10p2 + d-fructose 6-phosphate  (cytosol)
   Genes: Gck or Hk1 or Hk2 or Hk3 or Hkdc1

15. ketohexokinase, EC 2.7.1.3
   atp c10h12n5o13p3 + d-fructose -> H+ + adp c10h12n5o10p2 + d-fructose 1-phosphate  (cytosol)
   Genes: Khk

16. D-Fructose 1-phosphate D-glyceraldehyde-3-phosphate-lyase, EC 4.1.2.13
   d-fructose 1-phosphate <-> dihydroxyacetone phosphate + d-glyceraldehyde  (cytosol)
   Genes: Aldoa or Aldob or Aldoc

17. triokinase, EC 2.7.1.28
   atp c10h12n5o13p3 + d-glyceraldehyde -> H+ + adp c10h12n5o10p2 + glyceraldehyde 3-phosphate  (cytosol)
   Genes: Tkfc

18. Glycolysis / Glyconeogenesis EC:2.7.1.1
   itp c10h11n4o14p3 + d-fructose -> H+ + d-fructose 6-phosphate + idp c10h11n4o11p2  (cytosol)
   Genes: Hk1 or Hk2 or Hk3

19. Glycolysis / Glyconeogenesis EC:2.7.1.1
   datp c10h12n5o12p3 + d-fructose -> H+ + d-fructose 6-phosphate + dadp c10h12n5o9p2  (cytosol)
   Genes: Hk1 or Hk2 or Hk3

Genes: Pfkp, Pfkl, Pfkm, Fpgt, Aldoa, Aldob, Aldoc, Fcsk, Gmds, Gck, Hk1, Hk2, Hk3, Hkdc1, Khk, Gmppa, Gmppb, Mpi, Pmm2, Pmm1, Sord, Akr1a1, Akr1b1, Tkfc

Subsystem: FRUCTOSE AND MANNOSE METABOLISM